ecHuman-GEM-isozyme (HanhanXioyoge/ECOMAP): Reactions with no subsystem (part 85 of 94)
Organism: Homo sapiens
22044 reactions and 1890 genes.

19756. 1-Phosphatidylinositol-4-Phosphate 5-Kinase, EC 2.7.1.68
   ATP + phosphatidylinositol-3,5-bisphosphate -> ADP + H+ + phosphatidylinositol-3,4,5-trisphosphate  (endoplasmic reticulum)
   Genes: PIP4K2B

19757. Phosphatidylinositol-3,4,5-Trisphosphate 3-Phosphatase (reversible), EC 3.1.3.67
   phosphatidylinositol-3,5-bisphosphate + Pi -> H2O + phosphatidylinositol-3,4,5-trisphosphate  (endoplasmic reticulum)
   Genes: TPTE2

19758. MAR08825_EXP_2, EC 2.7.1.154
   1-phosphatidyl-1D-myo-inositol-5-phosphate + ATP -> ADP + H+ + phosphatidylinositol-3,5-bisphosphate  (endoplasmic reticulum)
   Genes: PIK3C2G

19759. MAR06581_EXP_4, EC 2.7.1.68
   ATP + PI pool -> 1-phosphatidyl-1D-myo-inositol-5-phosphate + ADP + H+  (endoplasmic reticulum)
   Genes: PIP5K1C

19760. MAR07185_EXP_1, EC 2.4.1.198
   PI pool + UDP-N-acetylglucosamine -> H+ + N-acetyl-D-glucosaminylphosphatidylinositol + UDP  (endoplasmic reticulum)
   Genes: PIGQ and PIGH and PIGC and PIGA

19761. MAR07186, EC 3.5.1.89
   H2O + N-acetyl-D-glucosaminylphosphatidylinositol -> 6-(alpha-D-glucosaminyl)-1-phosphatidyl-1D-myo-inositol + acetate  (endoplasmic reticulum)
   Genes: PIGL

19762. MAR07185_EXP_2, EC 2.4.1.198
   PI pool + UDP-N-acetylglucosamine -> H+ + N-acetyl-D-glucosaminylphosphatidylinositol + UDP  (endoplasmic reticulum)
   Genes: HERC3

19763. MAR07185_EXP_3, EC 2.4.1.198
   PI pool + UDP-N-acetylglucosamine -> H+ + N-acetyl-D-glucosaminylphosphatidylinositol + UDP  (endoplasmic reticulum)
   Genes: PYURF

19764. MAR07185_EXP_4, EC 2.4.1.198
   PI pool + UDP-N-acetylglucosamine -> H+ + N-acetyl-D-glucosaminylphosphatidylinositol + UDP  (endoplasmic reticulum)
   Genes: PIGP

19765. MAR07185_EXP_5, EC 2.4.1.198
   PI pool + UDP-N-acetylglucosamine -> H+ + N-acetyl-D-glucosaminylphosphatidylinositol + UDP  (endoplasmic reticulum)
   Genes: PIGY

19766. ATP:1-phosphatidyl-1D-myo-inositol 3-phosphotransferase, EC 2.7.1.154
   ATP + PI pool -> 1-phosphatidyl-1D-myo-inositol-3-phosphate + ADP + H+  (endoplasmic reticulum)
   Genes: PIK3C2A and PIK3C2B

19767. 1-Phosphatidylinositol-4-Phosphate 5-Kinase, EC 2.7.1.68
   1-phosphatidyl-1D-myo-inositol-3-phosphate + ATP -> ADP + H+ + phosphatidylinositol-3,5-bisphosphate  (endoplasmic reticulum)
   Genes: PIP4K2A

19768. 1-Phosphatidylinositol-4-Phosphate 5-Kinase, EC 2.7.1.68
   1-phosphatidyl-1D-myo-inositol-3-phosphate + ATP -> ADP + H+ + phosphatidylinositol-3,5-bisphosphate  (endoplasmic reticulum)
   Genes: PIP4K2C

19769. 1-Phosphatidylinositol-4-Phosphate 5-Kinase, EC 2.7.1.68
   1-phosphatidyl-1D-myo-inositol-3-phosphate + ATP -> ADP + H+ + phosphatidylinositol-3,5-bisphosphate  (endoplasmic reticulum)
   Genes: PIP4K2B

19770. ATP:1-phosphatidyl-1D-myo-inositol 3-phosphotransferase, EC 2.7.1.154
   ATP + PI pool -> 1-phosphatidyl-1D-myo-inositol-3-phosphate + ADP + H+  (endoplasmic reticulum)
   Genes: PIK3C2G

19771. Isocitrate:NADP+ oxidoreductase (decarboxylating), EC 1.1.1.42
   isocitrate + NADP+ -> AKG + CO2 + NADPH  (peroxisome)
   Genes: IDH1

19772. Isocitrate:NADP+ oxidoreductase (decarboxylating) (reversible), EC 1.1.1.42
   AKG + CO2 + NADPH -> isocitrate + NADP+  (peroxisome)
   Genes: IDH1

19773. Phytanoyl Coenzyme A Dioxygenase, EC 1.14.11.18
   AKG + O2 + 3(S)-Phytanoyl Coenzyme A -> CO2 + succinate + 3(S)-2-Hydroxyphytanoyl Coenzyme A  (peroxisome)
   Genes: PHYH

19774. MAR03385, EC 1.2.1.3
   3(S)-2-Hydroxyphytanoyl Coenzyme A -> 2(S)-pristanal + formyl-CoA  (peroxisome)
   Genes: HACL1

19775. (reversible), EC 1.2.1.3
   2(S)-pristanal + formyl-CoA -> 3(S)-2-Hydroxyphytanoyl Coenzyme A  (peroxisome)
   Genes: HACL1

19776. Long-Chain-Aldehyde Dehydrogenase, EC 1.2.1.48
   2(S)-pristanal + H2O + NAD+ -> 2 H+ + NADH + pristanic acid  (peroxisome)
   Genes: PHYH

19777. Long-Chain-Aldehyde Dehydrogenase (reversible), EC 1.2.1.48
   2 H+ + NADH + pristanic acid -> 2(S)-pristanal + H2O + NAD+  (peroxisome)
   Genes: PHYH

19778. Long-Chain-Fatty-Acid- Coenzyme A Ligase, EC 6.2.1.3
   ATP + CoA + pristanic acid -> (2S)-pristanoyl-CoA + AMP + PPi  (peroxisome)
   Genes: ACSL4

19779. Long-Chain-Fatty-Acid- Coenzyme A Ligase (reversible), EC 6.2.1.3
   (2S)-pristanoyl-CoA + AMP + PPi -> ATP + CoA + pristanic acid  (peroxisome)
   Genes: ACSL4

19780. Long-Chain-Fatty-Acid- Coenzyme A Ligase, EC 6.2.1.3
   ATP + CoA + pristanic acid -> (2S)-pristanoyl-CoA + AMP + PPi  (peroxisome)
   Genes: ACSL5

19781. Long-Chain-Fatty-Acid- Coenzyme A Ligase (reversible), EC 6.2.1.3
   (2S)-pristanoyl-CoA + AMP + PPi -> ATP + CoA + pristanic acid  (peroxisome)
   Genes: ACSL5

19782. Long-Chain-Fatty-Acid- Coenzyme A Ligase, EC 6.2.1.3
   ATP + CoA + pristanic acid -> (2S)-pristanoyl-CoA + AMP + PPi  (peroxisome)
   Genes: ACSBG1

19783. Long-Chain-Fatty-Acid- Coenzyme A Ligase (reversible), EC 6.2.1.3
   (2S)-pristanoyl-CoA + AMP + PPi -> ATP + CoA + pristanic acid  (peroxisome)
   Genes: ACSBG1

19784. Long-Chain-Fatty-Acid- Coenzyme A Ligase, EC 6.2.1.3
   ATP + CoA + pristanic acid -> (2S)-pristanoyl-CoA + AMP + PPi  (peroxisome)
   Genes: ACOT2

19785. Long-Chain-Fatty-Acid- Coenzyme A Ligase (reversible), EC 6.2.1.3
   (2S)-pristanoyl-CoA + AMP + PPi -> ATP + CoA + pristanic acid  (peroxisome)
   Genes: ACOT2

19786. Long-Chain-Fatty-Acid- Coenzyme A Ligase, EC 6.2.1.3
   ATP + CoA + pristanic acid -> (2S)-pristanoyl-CoA + AMP + PPi  (peroxisome)
   Genes: ACSL3

19787. Long-Chain-Fatty-Acid- Coenzyme A Ligase (reversible), EC 6.2.1.3
   (2S)-pristanoyl-CoA + AMP + PPi -> ATP + CoA + pristanic acid  (peroxisome)
   Genes: ACSL3

19788. Long-Chain-Fatty-Acid- Coenzyme A Ligase, EC 6.2.1.3
   ATP + CoA + pristanic acid -> (2S)-pristanoyl-CoA + AMP + PPi  (peroxisome)
   Genes: ACSBG2

19789. Long-Chain-Fatty-Acid- Coenzyme A Ligase (reversible), EC 6.2.1.3
   (2S)-pristanoyl-CoA + AMP + PPi -> ATP + CoA + pristanic acid  (peroxisome)
   Genes: ACSBG2

19790. Long-Chain-Fatty-Acid- Coenzyme A Ligase, EC 6.2.1.3
   ATP + CoA + pristanic acid -> (2S)-pristanoyl-CoA + AMP + PPi  (peroxisome)
   Genes: SLC27A2

19791. Long-Chain-Fatty-Acid- Coenzyme A Ligase (reversible), EC 6.2.1.3
   (2S)-pristanoyl-CoA + AMP + PPi -> ATP + CoA + pristanic acid  (peroxisome)
   Genes: SLC27A2

19792. Long-Chain-Fatty-Acid- Coenzyme A Ligase, EC 6.2.1.3
   ATP + CoA + pristanic acid -> (2S)-pristanoyl-CoA + AMP + PPi  (peroxisome)
   Genes: ACSL1

19793. Long-Chain-Fatty-Acid- Coenzyme A Ligase (reversible), EC 6.2.1.3
   (2S)-pristanoyl-CoA + AMP + PPi -> ATP + CoA + pristanic acid  (peroxisome)
   Genes: ACSL1

19794. Long-Chain-Fatty-Acid- Coenzyme A Ligase, EC 6.2.1.3
   ATP + CoA + pristanic acid -> (2S)-pristanoyl-CoA + AMP + PPi  (peroxisome)
   Genes: ACSL6

19795. Long-Chain-Fatty-Acid- Coenzyme A Ligase (reversible), EC 6.2.1.3
   (2S)-pristanoyl-CoA + AMP + PPi -> ATP + CoA + pristanic acid  (peroxisome)
   Genes: ACSL6

19796. Long-Chain-Fatty-Acid- Coenzyme A Ligase, EC 6.2.1.3
   ATP + CoA + pristanic acid -> (2S)-pristanoyl-CoA + AMP + PPi  (peroxisome)
   Genes: ACOT4

19797. Long-Chain-Fatty-Acid- Coenzyme A Ligase (reversible), EC 6.2.1.3
   (2S)-pristanoyl-CoA + AMP + PPi -> ATP + CoA + pristanic acid  (peroxisome)
   Genes: ACOT4

19798. (reversible), EC 6.2.1.-
   ATP + CoA + pristanic acid -> (2R)-pristanoyl-CoA + AMP + PPi  (peroxisome)
   Genes: SLC27A2

19799. MAR03491, EC 5.1.99.4
   (2R)-pristanoyl-CoA -> (2S)-pristanoyl-CoA  (peroxisome)
   Genes: AMACR

19800. (reversible), EC 5.1.99.4
   (2S)-pristanoyl-CoA -> (2R)-pristanoyl-CoA  (peroxisome)
   Genes: AMACR

19801. MAR03493, EC 6.2.1.-
   (2R)-pristanoyl-CoA + AMP + PPi -> ATP + CoA + pristanic acid  (peroxisome)
   Genes: SLC27A2

19802. Fatty Acid Activation (C15), Peroxisomal
   ATP + CoA + pristanic acid -> AMP + PPi + Pristanoyl Coenzyme A  (peroxisome)
   Genes: SLC27A2

19803. Peroxisomal Lumped Long Chain Fatty Acid Oxidation, EC 3.1.4.17
   3 CoA + 3 H2O + 3 NAD+ + 2 O2 + Pristanoyl Coenzyme A -> acetyl-CoA + 5 H+ + 2 H2O2 + 3 NADH + 2 propanoyl-CoA + 4,8-Dimethylnonanoyl Coenzyme A  (peroxisome)
   Genes: ACAA1 and ACOX3 and EHHADH and HSD17B4

19804. Peroxisomal Acyl Coenzyme A Thioesterase
   H2O + Pristanoyl Coenzyme A -> CoA + H+ + pristanic acid  (peroxisome)
   Genes: ACOT2

19805. Fatty Acid Beta Oxidation (C15Br->C13Br), Peroxisomal
   CoA + H2O + NAD+ + O2 + Pristanoyl Coenzyme A -> 4,8,12-trimethyltridecanoyl-CoA + H+ + H2O2 + NADH + propanoyl-CoA  (peroxisome)
   Genes: ACAA1 and ACOX3 and EHHADH and HSD17B4

19806. MAR03506_EXP_1, EC 1.3.3.6
   4,8,12-trimethyltridecanoyl-CoA + O2 -> (4R,8R,12R)-trimethyl-(2E)-tridecenoyl-CoA + H2O2  (peroxisome)
   Genes: ACOX3

19807. MAR03508, EC 4.2.1.17
   (4R,8R,12R)-trimethyl-(2E)-tridecenoyl-CoA + H2O -> 3(R)-hydroxy-(4R,8R,12R)-trimethyl-tridecanoyl-CoA  (peroxisome)
   Genes: HADHA and EHHADH and ECI1 and ECI2

19808. MAR03509, EC 1.1.1.35, 1.1.1.211
   3(R)-hydroxy-(4R,8R,12R)-trimethyl-tridecanoyl-CoA + NAD+ -> 3-oxo-(4R,8R,12R)-trimethyl-tridecanoyl-CoA + H+ + NADH  (peroxisome)
   Genes: ACAA1 and EHHADH and HSD17B4

19809. MAR03510, EC 2.3.1.16
   3-oxo-(4R,8R,12R)-trimethyl-tridecanoyl-CoA + CoA -> (2R,6R,10R)-trimethyl-hendecanoyl-CoA + acetyl-CoA  (peroxisome)
   Genes: ACAA1 and MYO5B

19810. MAR03511, EC 5.1.99.4
   (2R,6R,10R)-trimethyl-hendecanoyl-CoA -> (2S,6R,10R)-trimethyl-hendecanoyl-CoA  (peroxisome)
   Genes: AMACR

19811. MAR03512_EXP_1, EC 1.3.3.6
   (2S,6R,10R)-trimethyl-hendecanoyl-CoA + O2 -> (2S,6R,10R)-trimethyl-(2E)-hendecenoyl-CoA + H2O2  (peroxisome)
   Genes: ACOX3

19812. MAR03513, EC 4.2.1.17
   (2S,6R,10R)-trimethyl-(2E)-hendecenoyl-CoA + H2O -> 3(R)-hydroxy-(2S,6R,10)-trimethyl-hendecanoyl-CoA  (peroxisome)
   Genes: HADHA and EHHADH and ECI1 and ECI2

19813. MAR03514, EC 1.1.1.35, 1.1.1.211
   3(R)-hydroxy-(2S,6R,10)-trimethyl-hendecanoyl-CoA + NAD+ -> 3-oxo-(2S,6R,10R)-trimethyl-hendecanoyl-CoA + H+ + NADH  (peroxisome)
   Genes: ACAA1 and EHHADH and HSD17B4

19814. MAR03515, EC 2.3.1.154
   3-oxo-(2S,6R,10R)-trimethyl-hendecanoyl-CoA + CoA -> 4(R),8-dimethyl-nonanoyl-CoA + propanoyl-CoA  (peroxisome)
   Genes: ACAA1 and MYO5B

19815. MAR03512_EXP_2, EC 1.3.3.6
   (2S,6R,10R)-trimethyl-hendecanoyl-CoA + O2 -> (2S,6R,10R)-trimethyl-(2E)-hendecenoyl-CoA + H2O2  (peroxisome)
   Genes: ACOX1

19816. MAR03506_EXP_2, EC 1.3.3.6
   4,8,12-trimethyltridecanoyl-CoA + O2 -> (4R,8R,12R)-trimethyl-(2E)-tridecenoyl-CoA + H2O2  (peroxisome)
   Genes: ACOX1

19817. Fatty Acid Beta Oxidation (C13Br->C11Br), Peroxisomal
   4,8,12-trimethyltridecanoyl-CoA + CoA + H2O + NAD+ + O2 -> acetyl-CoA + H+ + H2O2 + NADH + 2,6,10-Trimethyl Undecanoyl Coenzyme A  (peroxisome)
   Genes: ACAA1 and ACOX3 and EHHADH and HSD17B4

19818. Fatty Acid Beta Oxidation (C11Br->C9Br), Peroxisomal
   CoA + H2O + NAD+ + O2 + 2,6,10-Trimethyl Undecanoyl Coenzyme A -> H+ + H2O2 + NADH + propanoyl-CoA + 4,8-Dimethylnonanoyl Coenzyme A  (peroxisome)
   Genes: ACAA1 and ACOX3 and EHHADH and HSD17B4

19819. MAR03498_EXP_1, EC 1.3.3.6
   (2S)-pristanoyl-CoA + O2 -> H2O2 + trans-2,3-dehydropristanoyl-CoA  (peroxisome)
   Genes: ACOX3

19820. MAR03501, EC 4.2.1.17
   H2O + trans-2,3-dehydropristanoyl-CoA -> 3-hydroxypristanoyl-CoA  (peroxisome)
   Genes: HADHA and EHHADH and ECI1 and ECI2

19821. MAR03503, EC 1.1.1.35, 1.1.1.211
   3-hydroxypristanoyl-CoA + NAD+ -> 3-ketopristanoyl-CoA + H+ + NADH  (peroxisome)
   Genes: ACAA1 and EHHADH and HSD17B4

19822. 4,8,12-trimethyltridecanoyl-CoA:propanoyl-CoA C2-4,8,12-trimethyltridecanoyltransferase, EC 2.3.1.154
   3-ketopristanoyl-CoA + CoA -> 4,8,12-trimethyltridecanoyl-CoA + propanoyl-CoA  (peroxisome)
   Genes: ACAA1 and MYO5B

19823. MAR03498_EXP_2, EC 1.3.3.6
   (2S)-pristanoyl-CoA + O2 -> H2O2 + trans-2,3-dehydropristanoyl-CoA  (peroxisome)
   Genes: ACOX1

19824. phytanoyl-CoA, 2-oxoglutarate:oxygen oxidoreductase (2-hydroxylating), EC 1.14.11.18
   AKG + O2 + phytanoyl-CoA -> 2-hydroxyphytanoyl-CoA + CO2 + succinate  (peroxisome)
   Genes: PHYH

19825. MAR03486_EXP_1, EC 4.1.-.-
   2-hydroxyphytanoyl-CoA -> 2(S)-pristanal + formyl-CoA  (peroxisome)
   Genes: HACL1

19826. MAR03486_EXP_2, EC 4.1.-.-
   2-hydroxyphytanoyl-CoA -> 2(S)-pristanal + formyl-CoA  (peroxisome)
   Genes: KRTAP11-1

19827. Fatty Acid Alpha Oxidation (2-Hydroxyphytanoyl Coenzyme A) (NADP), Peroxisomal
   2-hydroxyphytanoyl-CoA + H2O + NADP+ -> formyl-CoA + 2 H+ + NADPH + pristanic acid  (peroxisome)
   Genes: ALDH3A2 and HACL1

19828. Fatty Acid Alpha Oxidation (2-Hydroxyphytanoyl Coenzyme A) (NAD), Peroxisomal
   2-hydroxyphytanoyl-CoA + H2O + NAD+ -> formyl-CoA + 2 H+ + NADH + pristanic acid  (peroxisome)
   Genes: ALDH3A2 and HACL1

19829. ceramide:phosphatidylcholine cholinephosphotransferase, EC 2.7.8.27
   ceramide pool + PC-LD pool -> 1,2-diacylglycerol-LD-PC pool + SM pool  (Golgi apparatus)
   Genes: SGMS2

19830. Sphingomyelin cholinephosphohydrolase, EC 3.1.4.12
   H2O + SM pool -> ceramide pool + H+ + phosphocholine  (Golgi apparatus)
   Genes: SMPD3

19831. ceramide:phosphatidylcholine cholinephosphotransferase, EC 2.7.8.27
   ceramide pool + PC-LD pool -> 1,2-diacylglycerol-LD-PC pool + SM pool  (Golgi apparatus)
   Genes: SGMS1

19832. UDP-alpha-D-galactose:N-acylsphingosine D-galactosyltransferase, EC 2.4.1.45
   ceramide pool + UDP-galactose -> D-galactosyl-N-acylsphingosine + H+ + UDP  (Golgi apparatus)
   Genes: UGT8

19833. MAR00925_EXP_1, EC 2.4.1.-
   D-galactosyl-N-acylsphingosine + UDP-galactose -> digalactosylceramide + H+ + UDP  (Golgi apparatus)
   Genes: GLT8D1

19834. 3'-Phosphoadenylylsulfate:digalactosylceramide 3'-sulfotransferase, EC 2.8.2.11
   digalactosylceramide + PAPS -> digalactosylceramidesulfate + H+ + PAP  (Golgi apparatus)
   Genes: GAL3ST1

19835. MAR00925_EXP_10, EC 2.4.1.-
   D-galactosyl-N-acylsphingosine + UDP-galactose -> digalactosylceramide + H+ + UDP  (Golgi apparatus)
   Genes: A4GNT

19836. MAR00925_EXP_11, EC 2.4.1.-
   D-galactosyl-N-acylsphingosine + UDP-galactose -> digalactosylceramide + H+ + UDP  (Golgi apparatus)
   Genes: B4GALT6

19837. MAR00925_EXP_12, EC 2.4.1.-
   D-galactosyl-N-acylsphingosine + UDP-galactose -> digalactosylceramide + H+ + UDP  (Golgi apparatus)
   Genes: PIGZ

19838. MAR00925_EXP_13, EC 2.4.1.-
   D-galactosyl-N-acylsphingosine + UDP-galactose -> digalactosylceramide + H+ + UDP  (Golgi apparatus)
   Genes: GLT8D2

19839. MAR00925_EXP_14, EC 2.4.1.-
   D-galactosyl-N-acylsphingosine + UDP-galactose -> digalactosylceramide + H+ + UDP  (Golgi apparatus)
   Genes: B4GALT4

19840. MAR00925_EXP_15, EC 2.4.1.-
   D-galactosyl-N-acylsphingosine + UDP-galactose -> digalactosylceramide + H+ + UDP  (Golgi apparatus)
   Genes: GCNT7

19841. MAR00925_EXP_16, EC 2.4.1.-
   D-galactosyl-N-acylsphingosine + UDP-galactose -> digalactosylceramide + H+ + UDP  (Golgi apparatus)
   Genes: STT3A

19842. MAR00925_EXP_17, EC 2.4.1.-
   D-galactosyl-N-acylsphingosine + UDP-galactose -> digalactosylceramide + H+ + UDP  (Golgi apparatus)
   Genes: UGGT1

19843. MAR00925_EXP_18, EC 2.4.1.-
   D-galactosyl-N-acylsphingosine + UDP-galactose -> digalactosylceramide + H+ + UDP  (Golgi apparatus)
   Genes: B4GALNT3

19844. MAR00925_EXP_19, EC 2.4.1.-
   D-galactosyl-N-acylsphingosine + UDP-galactose -> digalactosylceramide + H+ + UDP  (Golgi apparatus)
   Genes: PIGM

19845. MAR00925_EXP_2, EC 2.4.1.-
   D-galactosyl-N-acylsphingosine + UDP-galactose -> digalactosylceramide + H+ + UDP  (Golgi apparatus)
   Genes: B4GALT7

19846. MAR00925_EXP_20, EC 2.4.1.-
   D-galactosyl-N-acylsphingosine + UDP-galactose -> digalactosylceramide + H+ + UDP  (Golgi apparatus)
   Genes: OGT

19847. MAR00925_EXP_21, EC 2.4.1.-
   D-galactosyl-N-acylsphingosine + UDP-galactose -> digalactosylceramide + H+ + UDP  (Golgi apparatus)
   Genes: GBGT1

19848. MAR00925_EXP_22, EC 2.4.1.-
   D-galactosyl-N-acylsphingosine + UDP-galactose -> digalactosylceramide + H+ + UDP  (Golgi apparatus)
   Genes: B3GNT7

19849. MAR00925_EXP_23, EC 2.4.1.-
   D-galactosyl-N-acylsphingosine + UDP-galactose -> digalactosylceramide + H+ + UDP  (Golgi apparatus)
   Genes: B4GALT5

19850. MAR00925_EXP_24, EC 2.4.1.-
   D-galactosyl-N-acylsphingosine + UDP-galactose -> digalactosylceramide + H+ + UDP  (Golgi apparatus)
   Genes: B4GALT3

19851. MAR00925_EXP_25, EC 2.4.1.-
   D-galactosyl-N-acylsphingosine + UDP-galactose -> digalactosylceramide + H+ + UDP  (Golgi apparatus)
   Genes: B3GALT2

19852. MAR00925_EXP_26, EC 2.4.1.-
   D-galactosyl-N-acylsphingosine + UDP-galactose -> digalactosylceramide + H+ + UDP  (Golgi apparatus)
   Genes: B3GALNT2

19853. MAR00925_EXP_27, EC 2.4.1.-
   D-galactosyl-N-acylsphingosine + UDP-galactose -> digalactosylceramide + H+ + UDP  (Golgi apparatus)
   Genes: STT3B

19854. MAR00925_EXP_28, EC 2.4.1.-
   D-galactosyl-N-acylsphingosine + UDP-galactose -> digalactosylceramide + H+ + UDP  (Golgi apparatus)
   Genes: B4GALNT2

19855. MAR00925_EXP_29, EC 2.4.1.-
   D-galactosyl-N-acylsphingosine + UDP-galactose -> digalactosylceramide + H+ + UDP  (Golgi apparatus)
   Genes: MGAT5B

19856. MAR00925_EXP_3, EC 2.4.1.-
   D-galactosyl-N-acylsphingosine + UDP-galactose -> digalactosylceramide + H+ + UDP  (Golgi apparatus)
   Genes: PIGV

19857. MAR00925_EXP_30, EC 2.4.1.-
   D-galactosyl-N-acylsphingosine + UDP-galactose -> digalactosylceramide + H+ + UDP  (Golgi apparatus)
   Genes: B3GNT2

19858. MAR00925_EXP_31, EC 2.4.1.-
   D-galactosyl-N-acylsphingosine + UDP-galactose -> digalactosylceramide + H+ + UDP  (Golgi apparatus)
   Genes: B3GALT1

19859. MAR00925_EXP_32, EC 2.4.1.-
   D-galactosyl-N-acylsphingosine + UDP-galactose -> digalactosylceramide + H+ + UDP  (Golgi apparatus)
   Genes: FUT9

19860. MAR00925_EXP_33, EC 2.4.1.-
   D-galactosyl-N-acylsphingosine + UDP-galactose -> digalactosylceramide + H+ + UDP  (Golgi apparatus)
   Genes: POFUT3

19861. MAR00925_EXP_34, EC 2.4.1.-
   D-galactosyl-N-acylsphingosine + UDP-galactose -> digalactosylceramide + H+ + UDP  (Golgi apparatus)
   Genes: QTGAL

19862. MAR00925_EXP_35, EC 2.4.1.-
   D-galactosyl-N-acylsphingosine + UDP-galactose -> digalactosylceramide + H+ + UDP  (Golgi apparatus)
   Genes: B3GNT4

19863. MAR00925_EXP_36, EC 2.4.1.-
   D-galactosyl-N-acylsphingosine + UDP-galactose -> digalactosylceramide + H+ + UDP  (Golgi apparatus)
   Genes: B3GNT5

19864. MAR00925_EXP_37, EC 2.4.1.-
   D-galactosyl-N-acylsphingosine + UDP-galactose -> digalactosylceramide + H+ + UDP  (Golgi apparatus)
   Genes: B3GNT8

19865. MAR00925_EXP_38, EC 2.4.1.-
   D-galactosyl-N-acylsphingosine + UDP-galactose -> digalactosylceramide + H+ + UDP  (Golgi apparatus)
   Genes: B3GNT3

19866. MAR00925_EXP_39, EC 2.4.1.-
   D-galactosyl-N-acylsphingosine + UDP-galactose -> digalactosylceramide + H+ + UDP  (Golgi apparatus)
   Genes: FUT7

19867. MAR00925_EXP_4, EC 2.4.1.-
   D-galactosyl-N-acylsphingosine + UDP-galactose -> digalactosylceramide + H+ + UDP  (Golgi apparatus)
   Genes: PIGB

19868. MAR00925_EXP_40, EC 2.4.1.-
   D-galactosyl-N-acylsphingosine + UDP-galactose -> digalactosylceramide + H+ + UDP  (Golgi apparatus)
   Genes: B4GALNT4

19869. MAR00925_EXP_41, EC 2.4.1.-
   D-galactosyl-N-acylsphingosine + UDP-galactose -> digalactosylceramide + H+ + UDP  (Golgi apparatus)
   Genes: B3GALT5

19870. MAR00925_EXP_42, EC 2.4.1.-
   D-galactosyl-N-acylsphingosine + UDP-galactose -> digalactosylceramide + H+ + UDP  (Golgi apparatus)
   Genes: B3GLCT

19871. MAR00925_EXP_43, EC 2.4.1.-
   D-galactosyl-N-acylsphingosine + UDP-galactose -> digalactosylceramide + H+ + UDP  (Golgi apparatus)
   Genes: FUT4

19872. MAR00925_EXP_44, EC 2.4.1.-
   D-galactosyl-N-acylsphingosine + UDP-galactose -> digalactosylceramide + H+ + UDP  (Golgi apparatus)
   Genes: POFUT4

19873. MAR00925_EXP_45, EC 2.4.1.-
   D-galactosyl-N-acylsphingosine + UDP-galactose -> digalactosylceramide + H+ + UDP  (Golgi apparatus)
   Genes: B3GNT6

19874. MAR00925_EXP_46, EC 2.4.1.-
   D-galactosyl-N-acylsphingosine + UDP-galactose -> digalactosylceramide + H+ + UDP  (Golgi apparatus)
   Genes: GLT6D1

19875. MAR00925_EXP_47, EC 2.4.1.-
   D-galactosyl-N-acylsphingosine + UDP-galactose -> digalactosylceramide + H+ + UDP  (Golgi apparatus)
   Genes: B3GNT9

19876. MAR00925_EXP_48, EC 2.4.1.-
   D-galactosyl-N-acylsphingosine + UDP-galactose -> digalactosylceramide + H+ + UDP  (Golgi apparatus)
   Genes: ALG1L2

19877. MAR00925_EXP_5, EC 2.4.1.-
   D-galactosyl-N-acylsphingosine + UDP-galactose -> digalactosylceramide + H+ + UDP  (Golgi apparatus)
   Genes: POMGNT1

19878. MAR00925_EXP_6, EC 2.4.1.-
   D-galactosyl-N-acylsphingosine + UDP-galactose -> digalactosylceramide + H+ + UDP  (Golgi apparatus)
   Genes: B4GALT1

19879. MAR00925_EXP_7, EC 2.4.1.-
   D-galactosyl-N-acylsphingosine + UDP-galactose -> digalactosylceramide + H+ + UDP  (Golgi apparatus)
   Genes: UGGT2

19880. MAR00925_EXP_8, EC 2.4.1.-
   D-galactosyl-N-acylsphingosine + UDP-galactose -> digalactosylceramide + H+ + UDP  (Golgi apparatus)
   Genes: GALNT7

19881. MAR00925_EXP_9, EC 2.4.1.-
   D-galactosyl-N-acylsphingosine + UDP-galactose -> digalactosylceramide + H+ + UDP  (Golgi apparatus)
   Genes: B4GALT2

19882. MAR08206, EC 2.8.2.11
   D-galactosyl-N-acylsphingosine + PAPS -> H+ + PAP + sulfatide galactocerebroside  (Golgi apparatus)
   Genes: GAL3ST1

19883. Fatty-Acid- Coenzyme A Ligase, EC 6.2.1.3
   ATP + CoA + Phytanate -> AMP + phytanoyl-CoA + PPi  (cytosol)
   Genes: SLC27A2

19884. Fatty-Acid- Coenzyme A Ligase (reversible), EC 6.2.1.3
   AMP + phytanoyl-CoA + PPi -> ATP + CoA + Phytanate  (cytosol)
   Genes: SLC27A2

19885. Phytanate:CoA ligase (AMP-forming), EC 6.2.1.24
   AMP + phytanoyl-CoA + PPi -> ATP + CoA + phytanic acid  (cytosol)
   Genes: SLC27A2

19886. Phytanate:CoA ligase (AMP-forming) (reversible), EC 6.2.1.24
   ATP + CoA + phytanic acid -> AMP + phytanoyl-CoA + PPi  (cytosol)
   Genes: SLC27A2

19887. MAR00763, EC 2.7.8.3
   CDP-choline + ceramide pool -> CMP + H+ + SM pool  (endoplasmic reticulum)

19888. (reversible), EC 2.7.8.3
   CMP + H+ + SM pool -> CDP-choline + ceramide pool  (endoplasmic reticulum)

19889. UDP-alpha-D-galactose:N-acylsphingosine D-galactosyltransferase, EC 2.4.1.45
   ceramide pool + UDP-galactose -> D-galactosyl-N-acylsphingosine + H+ + UDP  (endoplasmic reticulum)
   Genes: UGT8

19890. UDP-glucose:N-acylsphingosine D-glucosyltransferase, EC 2.4.1.80
   ceramide pool + UDP-glucose -> glucosylceramide pool + H+ + UDP  (endoplasmic reticulum)
   Genes: UGCG

19891. UDP-alpha-D-galactose:beta-D-glucosyl-(1<->1)-ceramide 4-beta-D-galactosyltransferase, EC 2.4.1.-
   glucosylceramide pool + UDP-galactose -> H+ + LacCer pool + UDP  (endoplasmic reticulum)
   Genes: GLT8D1

19892. UDP-alpha-D-galactose:beta-D-glucosyl-(1<->1)-ceramide 4-beta-D-galactosyltransferase, EC 2.4.1.-
   glucosylceramide pool + UDP-galactose -> H+ + LacCer pool + UDP  (endoplasmic reticulum)
   Genes: A4GNT

19893. UDP-alpha-D-galactose:beta-D-glucosyl-(1<->1)-ceramide 4-beta-D-galactosyltransferase, EC 2.4.1.-
   glucosylceramide pool + UDP-galactose -> H+ + LacCer pool + UDP  (endoplasmic reticulum)
   Genes: B4GALT6

19894. UDP-alpha-D-galactose:beta-D-glucosyl-(1<->1)-ceramide 4-beta-D-galactosyltransferase, EC 2.4.1.-
   glucosylceramide pool + UDP-galactose -> H+ + LacCer pool + UDP  (endoplasmic reticulum)
   Genes: PIGZ

19895. UDP-alpha-D-galactose:beta-D-glucosyl-(1<->1)-ceramide 4-beta-D-galactosyltransferase, EC 2.4.1.-
   glucosylceramide pool + UDP-galactose -> H+ + LacCer pool + UDP  (endoplasmic reticulum)
   Genes: GLT8D2

19896. UDP-alpha-D-galactose:beta-D-glucosyl-(1<->1)-ceramide 4-beta-D-galactosyltransferase, EC 2.4.1.-
   glucosylceramide pool + UDP-galactose -> H+ + LacCer pool + UDP  (endoplasmic reticulum)
   Genes: B4GALT4

19897. UDP-alpha-D-galactose:beta-D-glucosyl-(1<->1)-ceramide 4-beta-D-galactosyltransferase, EC 2.4.1.-
   glucosylceramide pool + UDP-galactose -> H+ + LacCer pool + UDP  (endoplasmic reticulum)
   Genes: GCNT7

19898. UDP-alpha-D-galactose:beta-D-glucosyl-(1<->1)-ceramide 4-beta-D-galactosyltransferase, EC 2.4.1.-
   glucosylceramide pool + UDP-galactose -> H+ + LacCer pool + UDP  (endoplasmic reticulum)
   Genes: STT3A

19899. UDP-alpha-D-galactose:beta-D-glucosyl-(1<->1)-ceramide 4-beta-D-galactosyltransferase, EC 2.4.1.-
   glucosylceramide pool + UDP-galactose -> H+ + LacCer pool + UDP  (endoplasmic reticulum)
   Genes: UGGT1

19900. UDP-alpha-D-galactose:beta-D-glucosyl-(1<->1)-ceramide 4-beta-D-galactosyltransferase, EC 2.4.1.-
   glucosylceramide pool + UDP-galactose -> H+ + LacCer pool + UDP  (endoplasmic reticulum)
   Genes: B4GALNT3

19901. UDP-alpha-D-galactose:beta-D-glucosyl-(1<->1)-ceramide 4-beta-D-galactosyltransferase, EC 2.4.1.-
   glucosylceramide pool + UDP-galactose -> H+ + LacCer pool + UDP  (endoplasmic reticulum)
   Genes: PIGM

19902. UDP-alpha-D-galactose:beta-D-glucosyl-(1<->1)-ceramide 4-beta-D-galactosyltransferase, EC 2.4.1.-
   glucosylceramide pool + UDP-galactose -> H+ + LacCer pool + UDP  (endoplasmic reticulum)
   Genes: B4GALT7

19903. UDP-alpha-D-galactose:beta-D-glucosyl-(1<->1)-ceramide 4-beta-D-galactosyltransferase, EC 2.4.1.-
   glucosylceramide pool + UDP-galactose -> H+ + LacCer pool + UDP  (endoplasmic reticulum)
   Genes: OGT

19904. UDP-alpha-D-galactose:beta-D-glucosyl-(1<->1)-ceramide 4-beta-D-galactosyltransferase, EC 2.4.1.-
   glucosylceramide pool + UDP-galactose -> H+ + LacCer pool + UDP  (endoplasmic reticulum)
   Genes: GBGT1

19905. UDP-alpha-D-galactose:beta-D-glucosyl-(1<->1)-ceramide 4-beta-D-galactosyltransferase, EC 2.4.1.-
   glucosylceramide pool + UDP-galactose -> H+ + LacCer pool + UDP  (endoplasmic reticulum)
   Genes: B3GNT7

19906. UDP-alpha-D-galactose:beta-D-glucosyl-(1<->1)-ceramide 4-beta-D-galactosyltransferase, EC 2.4.1.-
   glucosylceramide pool + UDP-galactose -> H+ + LacCer pool + UDP  (endoplasmic reticulum)
   Genes: B4GALT5

19907. UDP-alpha-D-galactose:beta-D-glucosyl-(1<->1)-ceramide 4-beta-D-galactosyltransferase, EC 2.4.1.-
   glucosylceramide pool + UDP-galactose -> H+ + LacCer pool + UDP  (endoplasmic reticulum)
   Genes: B4GALT3

19908. UDP-alpha-D-galactose:beta-D-glucosyl-(1<->1)-ceramide 4-beta-D-galactosyltransferase, EC 2.4.1.-
   glucosylceramide pool + UDP-galactose -> H+ + LacCer pool + UDP  (endoplasmic reticulum)
   Genes: B3GALT2

19909. UDP-alpha-D-galactose:beta-D-glucosyl-(1<->1)-ceramide 4-beta-D-galactosyltransferase, EC 2.4.1.-
   glucosylceramide pool + UDP-galactose -> H+ + LacCer pool + UDP  (endoplasmic reticulum)
   Genes: B3GALNT2

19910. UDP-alpha-D-galactose:beta-D-glucosyl-(1<->1)-ceramide 4-beta-D-galactosyltransferase, EC 2.4.1.-
   glucosylceramide pool + UDP-galactose -> H+ + LacCer pool + UDP  (endoplasmic reticulum)
   Genes: STT3B

19911. UDP-alpha-D-galactose:beta-D-glucosyl-(1<->1)-ceramide 4-beta-D-galactosyltransferase, EC 2.4.1.-
   glucosylceramide pool + UDP-galactose -> H+ + LacCer pool + UDP  (endoplasmic reticulum)
   Genes: B4GALNT2

19912. UDP-alpha-D-galactose:beta-D-glucosyl-(1<->1)-ceramide 4-beta-D-galactosyltransferase, EC 2.4.1.-
   glucosylceramide pool + UDP-galactose -> H+ + LacCer pool + UDP  (endoplasmic reticulum)
   Genes: MGAT5B

19913. UDP-alpha-D-galactose:beta-D-glucosyl-(1<->1)-ceramide 4-beta-D-galactosyltransferase, EC 2.4.1.-
   glucosylceramide pool + UDP-galactose -> H+ + LacCer pool + UDP  (endoplasmic reticulum)
   Genes: PIGV

19914. UDP-alpha-D-galactose:beta-D-glucosyl-(1<->1)-ceramide 4-beta-D-galactosyltransferase, EC 2.4.1.-
   glucosylceramide pool + UDP-galactose -> H+ + LacCer pool + UDP  (endoplasmic reticulum)
   Genes: B3GNT2

19915. UDP-alpha-D-galactose:beta-D-glucosyl-(1<->1)-ceramide 4-beta-D-galactosyltransferase, EC 2.4.1.-
   glucosylceramide pool + UDP-galactose -> H+ + LacCer pool + UDP  (endoplasmic reticulum)
   Genes: B3GALT1

19916. UDP-alpha-D-galactose:beta-D-glucosyl-(1<->1)-ceramide 4-beta-D-galactosyltransferase, EC 2.4.1.-
   glucosylceramide pool + UDP-galactose -> H+ + LacCer pool + UDP  (endoplasmic reticulum)
   Genes: FUT9

19917. UDP-alpha-D-galactose:beta-D-glucosyl-(1<->1)-ceramide 4-beta-D-galactosyltransferase, EC 2.4.1.-
   glucosylceramide pool + UDP-galactose -> H+ + LacCer pool + UDP  (endoplasmic reticulum)
   Genes: POFUT3

19918. UDP-alpha-D-galactose:beta-D-glucosyl-(1<->1)-ceramide 4-beta-D-galactosyltransferase, EC 2.4.1.-
   glucosylceramide pool + UDP-galactose -> H+ + LacCer pool + UDP  (endoplasmic reticulum)
   Genes: QTGAL

19919. UDP-alpha-D-galactose:beta-D-glucosyl-(1<->1)-ceramide 4-beta-D-galactosyltransferase, EC 2.4.1.-
   glucosylceramide pool + UDP-galactose -> H+ + LacCer pool + UDP  (endoplasmic reticulum)
   Genes: B3GNT4

19920. UDP-alpha-D-galactose:beta-D-glucosyl-(1<->1)-ceramide 4-beta-D-galactosyltransferase, EC 2.4.1.-
   glucosylceramide pool + UDP-galactose -> H+ + LacCer pool + UDP  (endoplasmic reticulum)
   Genes: B3GNT5

19921. UDP-alpha-D-galactose:beta-D-glucosyl-(1<->1)-ceramide 4-beta-D-galactosyltransferase, EC 2.4.1.-
   glucosylceramide pool + UDP-galactose -> H+ + LacCer pool + UDP  (endoplasmic reticulum)
   Genes: B3GNT8

19922. UDP-alpha-D-galactose:beta-D-glucosyl-(1<->1)-ceramide 4-beta-D-galactosyltransferase, EC 2.4.1.-
   glucosylceramide pool + UDP-galactose -> H+ + LacCer pool + UDP  (endoplasmic reticulum)
   Genes: B3GNT3

19923. UDP-alpha-D-galactose:beta-D-glucosyl-(1<->1)-ceramide 4-beta-D-galactosyltransferase, EC 2.4.1.-
   glucosylceramide pool + UDP-galactose -> H+ + LacCer pool + UDP  (endoplasmic reticulum)
   Genes: FUT7

19924. UDP-alpha-D-galactose:beta-D-glucosyl-(1<->1)-ceramide 4-beta-D-galactosyltransferase, EC 2.4.1.-
   glucosylceramide pool + UDP-galactose -> H+ + LacCer pool + UDP  (endoplasmic reticulum)
   Genes: PIGB

19925. UDP-alpha-D-galactose:beta-D-glucosyl-(1<->1)-ceramide 4-beta-D-galactosyltransferase, EC 2.4.1.-
   glucosylceramide pool + UDP-galactose -> H+ + LacCer pool + UDP  (endoplasmic reticulum)
   Genes: B4GALNT4

19926. UDP-alpha-D-galactose:beta-D-glucosyl-(1<->1)-ceramide 4-beta-D-galactosyltransferase, EC 2.4.1.-
   glucosylceramide pool + UDP-galactose -> H+ + LacCer pool + UDP  (endoplasmic reticulum)
   Genes: B3GALT5

19927. UDP-alpha-D-galactose:beta-D-glucosyl-(1<->1)-ceramide 4-beta-D-galactosyltransferase, EC 2.4.1.-
   glucosylceramide pool + UDP-galactose -> H+ + LacCer pool + UDP  (endoplasmic reticulum)
   Genes: B3GLCT

19928. UDP-alpha-D-galactose:beta-D-glucosyl-(1<->1)-ceramide 4-beta-D-galactosyltransferase, EC 2.4.1.-
   glucosylceramide pool + UDP-galactose -> H+ + LacCer pool + UDP  (endoplasmic reticulum)
   Genes: FUT4

19929. UDP-alpha-D-galactose:beta-D-glucosyl-(1<->1)-ceramide 4-beta-D-galactosyltransferase, EC 2.4.1.-
   glucosylceramide pool + UDP-galactose -> H+ + LacCer pool + UDP  (endoplasmic reticulum)
   Genes: POFUT4

19930. UDP-alpha-D-galactose:beta-D-glucosyl-(1<->1)-ceramide 4-beta-D-galactosyltransferase, EC 2.4.1.-
   glucosylceramide pool + UDP-galactose -> H+ + LacCer pool + UDP  (endoplasmic reticulum)
   Genes: B3GNT6

19931. UDP-alpha-D-galactose:beta-D-glucosyl-(1<->1)-ceramide 4-beta-D-galactosyltransferase, EC 2.4.1.-
   glucosylceramide pool + UDP-galactose -> H+ + LacCer pool + UDP  (endoplasmic reticulum)
   Genes: GLT6D1

19932. UDP-alpha-D-galactose:beta-D-glucosyl-(1<->1)-ceramide 4-beta-D-galactosyltransferase, EC 2.4.1.-
   glucosylceramide pool + UDP-galactose -> H+ + LacCer pool + UDP  (endoplasmic reticulum)
   Genes: B3GNT9

19933. UDP-alpha-D-galactose:beta-D-glucosyl-(1<->1)-ceramide 4-beta-D-galactosyltransferase, EC 2.4.1.-
   glucosylceramide pool + UDP-galactose -> H+ + LacCer pool + UDP  (endoplasmic reticulum)
   Genes: ALG1L2

19934. UDP-alpha-D-galactose:beta-D-glucosyl-(1<->1)-ceramide 4-beta-D-galactosyltransferase, EC 2.4.1.-
   glucosylceramide pool + UDP-galactose -> H+ + LacCer pool + UDP  (endoplasmic reticulum)
   Genes: POMGNT1

19935. UDP-alpha-D-galactose:beta-D-glucosyl-(1<->1)-ceramide 4-beta-D-galactosyltransferase, EC 2.4.1.-
   glucosylceramide pool + UDP-galactose -> H+ + LacCer pool + UDP  (endoplasmic reticulum)
   Genes: B4GALT1

19936. UDP-alpha-D-galactose:beta-D-glucosyl-(1<->1)-ceramide 4-beta-D-galactosyltransferase, EC 2.4.1.-
   glucosylceramide pool + UDP-galactose -> H+ + LacCer pool + UDP  (endoplasmic reticulum)
   Genes: UGGT2

19937. UDP-alpha-D-galactose:beta-D-glucosyl-(1<->1)-ceramide 4-beta-D-galactosyltransferase, EC 2.4.1.-
   glucosylceramide pool + UDP-galactose -> H+ + LacCer pool + UDP  (endoplasmic reticulum)
   Genes: GALNT7

19938. UDP-alpha-D-galactose:beta-D-glucosyl-(1<->1)-ceramide 4-beta-D-galactosyltransferase, EC 2.4.1.-
   glucosylceramide pool + UDP-galactose -> H+ + LacCer pool + UDP  (endoplasmic reticulum)
   Genes: B4GALT2

19939. UDP-alpha-D-galactose:beta-D-glucosyl-(1<->1)-ceramide 4-beta-D-galactosyltransferase, EC 2.4.1.-
   glucosylceramide pool + UDP-galactose -> H+ + LacCer pool + UDP  (cytosol)
   Genes: B4GALT2

19940. MAR00946_EXP_20, EC 1.14.14.1
   arachidonate + H+ + NADPH + O2 -> 8,9-EET + H2O + NADP+  (cytosol)
   Genes: CYP4Z1

19941. MAR00946_EXP_21, EC 1.14.14.1
   arachidonate + H+ + NADPH + O2 -> 8,9-EET + H2O + NADP+  (cytosol)
   Genes: CYP4F12

19942. MAR00946_EXP_22, EC 1.14.14.1
   arachidonate + H+ + NADPH + O2 -> 8,9-EET + H2O + NADP+  (cytosol)
   Genes: CYP4X1

19943. MAR00946_EXP_23, EC 1.14.14.1
   arachidonate + H+ + NADPH + O2 -> 8,9-EET + H2O + NADP+  (cytosol)
   Genes: CYP4F8

19944. MAR00946_EXP_24, EC 1.14.14.1
   arachidonate + H+ + NADPH + O2 -> 8,9-EET + H2O + NADP+  (cytosol)
   Genes: CYP2B6

19945. MAR00946_EXP_25, EC 1.14.14.1
   arachidonate + H+ + NADPH + O2 -> 8,9-EET + H2O + NADP+  (cytosol)
   Genes: CYP2F1

19946. MAR00946_EXP_26, EC 1.14.14.1
   arachidonate + H+ + NADPH + O2 -> 8,9-EET + H2O + NADP+  (cytosol)
   Genes: CYP2A13

19947. MAR00946_EXP_27, EC 1.14.14.1
   arachidonate + H+ + NADPH + O2 -> 8,9-EET + H2O + NADP+  (cytosol)
   Genes: CYP2A7

19948. MAR00946_EXP_28, EC 1.14.14.1
   arachidonate + H+ + NADPH + O2 -> 8,9-EET + H2O + NADP+  (cytosol)
   Genes: CYP2A6

19949. MAR00946_EXP_3, EC 1.14.14.1
   arachidonate + H+ + NADPH + O2 -> 8,9-EET + H2O + NADP+  (cytosol)
   Genes: CYP3A5

19950. MAR00946_EXP_4, EC 1.14.14.1
   arachidonate + H+ + NADPH + O2 -> 8,9-EET + H2O + NADP+  (cytosol)
   Genes: CYP2C18

19951. MAR00946_EXP_5, EC 1.14.14.1
   arachidonate + H+ + NADPH + O2 -> 8,9-EET + H2O + NADP+  (cytosol)
   Genes: CYP2E1

19952. MAR00946_EXP_6, EC 1.14.14.1
   arachidonate + H+ + NADPH + O2 -> 8,9-EET + H2O + NADP+  (cytosol)
   Genes: CYP2J2

19953. MAR00946_EXP_7, EC 1.14.14.1
   arachidonate + H+ + NADPH + O2 -> 8,9-EET + H2O + NADP+  (cytosol)
   Genes: CYP19A1

19954. MAR00946_EXP_8, EC 1.14.14.1
   arachidonate + H+ + NADPH + O2 -> 8,9-EET + H2O + NADP+  (cytosol)
   Genes: CYP1B1

19955. MAR00946_EXP_9, EC 1.14.14.1
   arachidonate + H+ + NADPH + O2 -> 8,9-EET + H2O + NADP+  (cytosol)
   Genes: CYP2C9

19956. MAR00947_EXP_1, EC 1.14.14.1
   arachidonate + FADH2 + O2 -> 8,9-EET + FAD + H2O  (cytosol)
   Genes: CYP3A43

19957. MAR00947_EXP_10, EC 1.14.14.1
   arachidonate + FADH2 + O2 -> 8,9-EET + FAD + H2O  (cytosol)
   Genes: CYP2C8

19958. MAR00947_EXP_11, EC 1.14.14.1
   arachidonate + FADH2 + O2 -> 8,9-EET + FAD + H2O  (cytosol)
   Genes: CYP1A1

19959. MAR00947_EXP_12, EC 1.14.14.1
   arachidonate + FADH2 + O2 -> 8,9-EET + FAD + H2O  (cytosol)
   Genes: CYP1A2

19960. MAR00947_EXP_13, EC 1.14.14.1
   arachidonate + FADH2 + O2 -> 8,9-EET + FAD + H2O  (cytosol)
   Genes: CYP4B1

19961. MAR00947_EXP_14, EC 1.14.14.1
   arachidonate + FADH2 + O2 -> 8,9-EET + FAD + H2O  (cytosol)
   Genes: CYP2U1

19962. MAR00947_EXP_15, EC 1.14.14.1
   arachidonate + FADH2 + O2 -> 8,9-EET + FAD + H2O  (cytosol)
   Genes: CYP3A4

19963. MAR00947_EXP_16, EC 1.14.14.1
   arachidonate + FADH2 + O2 -> 8,9-EET + FAD + H2O  (cytosol)
   Genes: CYP3A7

19964. MAR00947_EXP_17, EC 1.14.14.1
   arachidonate + FADH2 + O2 -> 8,9-EET + FAD + H2O  (cytosol)
   Genes: CYP2C19

19965. MAR00947_EXP_18, EC 1.14.14.1
   arachidonate + FADH2 + O2 -> 8,9-EET + FAD + H2O  (cytosol)
   Genes: CYP2S1

19966. MAR00947_EXP_19, EC 1.14.14.1
   arachidonate + FADH2 + O2 -> 8,9-EET + FAD + H2O  (cytosol)
   Genes: CYP4F11

19967. MAR00947_EXP_2, EC 1.14.14.1
   arachidonate + FADH2 + O2 -> 8,9-EET + FAD + H2O  (cytosol)
   Genes: CYP2D6

19968. MAR00947_EXP_20, EC 1.14.14.1
   arachidonate + FADH2 + O2 -> 8,9-EET + FAD + H2O  (cytosol)
   Genes: CYP4Z1

19969. MAR00947_EXP_21, EC 1.14.14.1
   arachidonate + FADH2 + O2 -> 8,9-EET + FAD + H2O  (cytosol)
   Genes: CYP4F12

19970. MAR00947_EXP_22, EC 1.14.14.1
   arachidonate + FADH2 + O2 -> 8,9-EET + FAD + H2O  (cytosol)
   Genes: CYP4X1

19971. MAR00947_EXP_23, EC 1.14.14.1
   arachidonate + FADH2 + O2 -> 8,9-EET + FAD + H2O  (cytosol)
   Genes: CYP4F8

19972. MAR00947_EXP_24, EC 1.14.14.1
   arachidonate + FADH2 + O2 -> 8,9-EET + FAD + H2O  (cytosol)
   Genes: CYP2B6

19973. MAR00947_EXP_25, EC 1.14.14.1
   arachidonate + FADH2 + O2 -> 8,9-EET + FAD + H2O  (cytosol)
   Genes: CYP2F1

19974. MAR00947_EXP_26, EC 1.14.14.1
   arachidonate + FADH2 + O2 -> 8,9-EET + FAD + H2O  (cytosol)
   Genes: CYP2A13

19975. MAR00947_EXP_27, EC 1.14.14.1
   arachidonate + FADH2 + O2 -> 8,9-EET + FAD + H2O  (cytosol)
   Genes: CYP2A7

19976. MAR00947_EXP_28, EC 1.14.14.1
   arachidonate + FADH2 + O2 -> 8,9-EET + FAD + H2O  (cytosol)
   Genes: CYP2A6

19977. MAR00947_EXP_3, EC 1.14.14.1
   arachidonate + FADH2 + O2 -> 8,9-EET + FAD + H2O  (cytosol)
   Genes: CYP3A5

19978. MAR00947_EXP_4, EC 1.14.14.1
   arachidonate + FADH2 + O2 -> 8,9-EET + FAD + H2O  (cytosol)
   Genes: CYP2C18

19979. MAR00947_EXP_5, EC 1.14.14.1
   arachidonate + FADH2 + O2 -> 8,9-EET + FAD + H2O  (cytosol)
   Genes: CYP2E1

19980. MAR00947_EXP_6, EC 1.14.14.1
   arachidonate + FADH2 + O2 -> 8,9-EET + FAD + H2O  (cytosol)
   Genes: CYP2J2

19981. MAR00947_EXP_7, EC 1.14.14.1
   arachidonate + FADH2 + O2 -> 8,9-EET + FAD + H2O  (cytosol)
   Genes: CYP19A1